CLasF17_M15 (abzuniga22/gem3): Intracellular demand
Organism: an organism or community that the file does not name
13 reactions.
The model file names no subsystems; reactions are grouped by the subsystem or pathway that their identifiers have in BiGG, VMH, KEGG or MetaCyc, so a group may be only a fragment of its pathway.

Boundary reactions, _c, leaves the system: Aminoacetaldehyde; C10:0-Medium-chain length Polyhydroxyalkanoate.; C12:0-Medium-chain length Polyhydroxyalkanoate.; C12:1-Medium-chain length Polyhydroxyalkanoate.; C14:0-Medium-chain length Polyhydroxyalkanoate.; C14:1-Medium-chain length Polyhydroxyalkanoate.; C6:0-Medium-chain length Polyhydroxyalkanoate; C8:0-Medium-chain length Polyhydroxyalkanoate.; 5'-Deoxyadenosine; Formaldehyde; Medium-chain length Polyhydroxyalkanoate (Total); Pentanal.
Boundary reactions, _c, both ways: DNA 5-methylcytosine.